beta-Alanine metabolism in Bifidobacterium boum DSM 20432
Subsystem of AGORA 1.03 Bifidobacterium boum DSM 20432, a genome-scale metabolic model of Bifidobacterium boum DSM 20432. It holds 3 reactions and 2 genes.

reaction | equation | compartment | EC | gene rule | PMID
ABUTD: Aminobutyraldehyde Dehydrogenase | 4-Aminobutanal + H2O + NAD+ -> 4-Aminobutanoate + 2 H+ + NADH | cytosol | 1.2.1.-, 1.2.1.19, 1.2.1.3 | g.239935.CDS.1344 or g.239935.CDS.856 | -
ABUTR: 4-Aminobutyraldehyde:nad[c]+ oxidoreductase | 4-Aminobutanal + H2O + NADP+ <-> 4-Aminobutanoate + 2 H+ + NADPH | cytosol | - | g.239935.CDS.1344 | -
BAMPPALDOX: Beta-Aminopropion Aldehyde:NAD+ Oxidoreductase | beta-Aminopropion aldehyde + H2O + NAD+ -> beta-alanine + 2 H+ + NADH | cytosol | - | g.239935.CDS.1344 | -

Genes: g.239935.CDS.1344, g.239935.CDS.856